AA6 (Toepfer-Lab/C7-maize-syncom): Transport, Inner Membrane (part 2 of 2)
Organism: an organism or community that the file does not name
272 reactions and 207 genes.
The model file names no subsystems; reactions are grouped by the subsystem or pathway that their identifiers have in BiGG, VMH, KEGG or MetaCyc, so a group may be only a fragment of its pathway.

reaction | equation | compartment | EC | gene rule | PMID
Passive diffusion | M-Xylene [periplasm] <-> M-Xylene [cytosol] | several | - | - | -
Nicotinic acid transport via proton symport  periplasm | H+ [periplasm] + Nicotinate [periplasm] -> H+ [cytosol] + Nicotinate [cytosol] | several | - | WP_079215040.1 | -
Nickel transport out via antiport (periplasm) | H+ [periplasm] + Potassium [periplasm] + Nickel [cytosol] -> H+ [cytosol] + Potassium [cytosol] + Nickel [periplasm] | several | - | WP_079216942.1 or WP_420809802.1 | -
Nitrate transport via ABC system (periplasm) | ATP [cytosol] + H2O [cytosol] + Nitrate [periplasm] -> ADP [cytosol] + H+ [cytosol] + Nitrate [cytosol] + Phosphate [cytosol] | several | 3.6.3.26 | WP_079218434.1 or (WP_079218376.1 and WP_420809759.1) or (WP_079216130.1 and WP_079216131.1 and WP_079216133.1) or (WP_079216130.1 and WP_079216131.1 and WP_079218496.1) or (WP_079216130.1 and WP_079216133.1 and WP_079217080.1) or (WP_079216130.1 and WP_079217080.1 and WP_079218496.1) or (WP_079216130.1 and WP_079216131.1 and WP_079216133.1 and WP_079217065.1) or (WP_079216130.1 and WP_079216131.1 and WP_079217065.1 and WP_079218496.1) or (WP_079216130.1 and WP_079216133.1 and WP_079217065.1 and WP_079217080.1) or (WP_079216130.1 and WP_079217065.1 and WP_079217080.1 and WP_079218496.1) | -
Nitrate transport in via proton symport (periplasm) | H+ [periplasm] + Nitrate [periplasm] -> H+ [cytosol] + Nitrate [cytosol] | several | - | WP_079216574.1 or WP_079219011.1 | -
Oxaloacetate transport via proton symport 2 H  periplasm | 2 H+ [periplasm] + Oxaloacetate [periplasm] -> 2 H+ [cytosol] + Oxaloacetate [cytosol] | several | - | WP_079214751.1 | -
Ornithine transport via ABC system (periplasm) | ATP [cytosol] + H2O [cytosol] + Ornithine [periplasm] -> ADP [cytosol] + H+ [cytosol] + Ornithine [cytosol] + Phosphate [cytosol] | several | 3.6.3.21 | WP_079214345.1 or WP_079217993.1 or (WP_079217932.1 and WP_079217993.1) | -
Orotate transport via proton symport (2 H) (periplasm) | 2 H+ [periplasm] + Orotate [periplasm] -> 2 H+ [cytosol] + Orotate [cytosol] | several | - | WP_079214751.1 or WP_237772527.1 | -
Oxalate:Formate antiporter (periplasm) | Formate [cytosol] + Oxalate [periplasm] <-> Formate [periplasm] + Oxalate [cytosol] | several | - | - | -
Phosphatidate transport via ABC system (n-C12:0, periplasm) | ATP [cytosol] + H2O [cytosol] + 1,2-didodecanoyl-sn-glycerol 3-phosphate [cytosol] -> ADP [cytosol] + H+ [cytosol] + 1,2-didodecanoyl-sn-glycerol 3-phosphate [periplasm] + Phosphate [cytosol] | several | - | WP_079215135.1 or WP_079218587.1 | -
Phosphatidate transport via ABC system (n-C14:0, periplasm) | ATP [cytosol] + H2O [cytosol] + 1,2-ditetradecanoyl-sn-glycerol 3-phosphate [cytosol] -> ADP [cytosol] + H+ [cytosol] + 1,2-ditetradecanoyl-sn-glycerol 3-phosphate [periplasm] + Phosphate [cytosol] | several | - | WP_079215135.1 or WP_079218587.1 | -
Phosphatidate transport via ABC system (n-C14:1, periplasm) | ATP [cytosol] + H2O [cytosol] + 1,2-ditetradec-7-enoyl-sn-glycerol 3-phosphate [cytosol] -> ADP [cytosol] + H+ [cytosol] + 1,2-ditetradec-7-enoyl-sn-glycerol 3-phosphate [periplasm] + Phosphate [cytosol] | several | - | WP_079215135.1 or WP_079218587.1 | -
Phosphatidate transport via ABC system (n-C16:0, periplasm) | ATP [cytosol] + H2O [cytosol] + 1,2-dihexadecanoyl-sn-glycerol 3-phosphate [cytosol] -> ADP [cytosol] + H+ [cytosol] + 1,2-dihexadecanoyl-sn-glycerol 3-phosphate [periplasm] + Phosphate [cytosol] | several | - | WP_079215135.1 or WP_079218587.1 | -
Phosphatidate transport via ABC system (n-C16:1, periplasm) | ATP [cytosol] + H2O [cytosol] + 1,2-dihexadec-9-enoyl-sn-glycerol 3-phosphate [cytosol] -> ADP [cytosol] + H+ [cytosol] + 1,2-dihexadec-9-enoyl-sn-glycerol 3-phosphate [periplasm] + Phosphate [cytosol] | several | - | WP_079215135.1 or WP_079218587.1 | -
Phosphatidate transport via ABC system (n-C18:0, periplasm) | ATP [cytosol] + H2O [cytosol] + 1,2-dioctadecanoyl-sn-glycerol 3-phosphate [cytosol] -> ADP [cytosol] + H+ [cytosol] + 1,2-dioctadecanoyl-sn-glycerol 3-phosphate [periplasm] + Phosphate [cytosol] | several | - | WP_079215135.1 or WP_079218587.1 | -
Phosphatidate transport via ABC system (n-C18:1, periplasm) | ATP [cytosol] + H2O [cytosol] + 1,2-dioctadec-11-enoyl-sn-glycerol 3-phosphate [cytosol] -> ADP [cytosol] + H+ [cytosol] + 1,2-dioctadec-11-enoyl-sn-glycerol 3-phosphate [periplasm] + Phosphate [cytosol] | several | - | WP_079215135.1 or WP_079218587.1 | -
Phosphatidylethanolamine transport via ABC system (n-C12:0, periplasm) | ATP [cytosol] + H2O [cytosol] + Phosphatidylethanolamine (didodecanoyl, n-C12:0) [cytosol] -> ADP [cytosol] + H+ [cytosol] + Phosphatidylethanolamine (didodecanoyl, n-C12:0) [periplasm] + Phosphate [cytosol] | several | - | WP_079215135.1 or WP_079218587.1 | -
Phosphatidylethanolamine transport via ABC system (n-C14:0, periplasm) | ATP [cytosol] + H2O [cytosol] + Phosphatidylethanolamine (ditetradecanoyl, n-C14:0) [cytosol] -> ADP [cytosol] + H+ [cytosol] + Phosphatidylethanolamine (ditetradecanoyl, n-C14:0) [periplasm] + Phosphate [cytosol] | several | - | WP_079215135.1 or WP_079218587.1 | -
Phosphatidylethanolamine transport via ABC system (n-C14:1, periplasm) | ATP [cytosol] + H2O [cytosol] + Phosphatidylethanolamine (ditetradec-7-enoyl, n-C14:1) [cytosol] -> ADP [cytosol] + H+ [cytosol] + Phosphatidylethanolamine (ditetradec-7-enoyl, n-C14:1) [periplasm] + Phosphate [cytosol] | several | - | WP_079215135.1 or WP_079218587.1 | -
Phosphatidylethanolamine transport via ABC system (n-C16:0, periplasm) | ATP [cytosol] + H2O [cytosol] + Phosphatidylethanolamine (dihexadecanoyl, n-C16:0) [cytosol] -> ADP [cytosol] + H+ [cytosol] + Phosphatidylethanolamine (dihexadecanoyl, n-C16:0) [periplasm] + Phosphate [cytosol] | several | - | WP_079215135.1 or WP_079218587.1 | -
Phosphatidylethanolamine transport via ABC system (n-C16:1, periplasm) | ATP [cytosol] + H2O [cytosol] + Phosphatidylethanolamine (dihexadec-9enoyl, n-C16:1) [cytosol] -> ADP [cytosol] + H+ [cytosol] + Phosphatidylethanolamine (dihexadec-9enoyl, n-C16:1) [periplasm] + Phosphate [cytosol] | several | - | WP_079215135.1 or WP_079218587.1 | -
Phosphatidylethanolamine transport via ABC system (n-C18:0, periplasm) | ATP [cytosol] + H2O [cytosol] + Phosphatidylethanolamine (dioctadecanoyl, n-C18:0) [cytosol] -> ADP [cytosol] + H+ [cytosol] + Phosphatidylethanolamine (dioctadecanoyl, n-C18:0) [periplasm] + Phosphate [cytosol] | several | - | WP_079215135.1 or WP_079218587.1 | -
Phosphatidylethanolamine transport via ABC system (n-C18:1, periplasm) | ATP [cytosol] + H2O [cytosol] + Phosphatidylethanolamine (dioctadec-11-enoyl, n-C18:1) [cytosol] -> ADP [cytosol] + H+ [cytosol] + Phosphatidylethanolamine (dioctadec-11-enoyl, n-C18:1) [periplasm] + Phosphate [cytosol] | several | - | WP_079215135.1 or WP_079218587.1 | -
Phosphatidylglycerol transport via ABC system (n-C12:0, periplasm) | ATP [cytosol] + H2O [cytosol] + Phosphatidylglycerol (didodecanoyl, n-C12:0) [cytosol] -> ADP [cytosol] + H+ [cytosol] + Phosphatidylglycerol (didodecanoyl, n-C12:0) [periplasm] + Phosphate [cytosol] | several | - | WP_079215135.1 or WP_079218587.1 | -
Phosphatidylglycerol transport via ABC system (n-C14:0, periplasm) | ATP [cytosol] + H2O [cytosol] + Phosphatidylglycerol (ditetradecanoyl, n-C14:0) [cytosol] -> ADP [cytosol] + H+ [cytosol] + Phosphatidylglycerol (ditetradecanoyl, n-C14:0) [periplasm] + Phosphate [cytosol] | several | - | WP_079215135.1 or WP_079218587.1 | -
Phosphatidylglycerol transport via ABC system (n-C14:1, periplasm) | ATP [cytosol] + H2O [cytosol] + Phosphatidylglycerol (ditetradec-7-enoyl, n-C14:1) [cytosol] -> ADP [cytosol] + H+ [cytosol] + Phosphatidylglycerol (ditetradec-7-enoyl, n-C14:1) [periplasm] + Phosphate [cytosol] | several | - | WP_079215135.1 or WP_079218587.1 | -
Phosphatidylglycerol transport via ABC system (n-C16:0, periplasm) | ATP [cytosol] + H2O [cytosol] + Phosphatidylglycerol (dihexadecanoyl, n-C16:0) [cytosol] -> ADP [cytosol] + H+ [cytosol] + Phosphatidylglycerol (dihexadecanoyl, n-C16:0) [periplasm] + Phosphate [cytosol] | several | - | WP_079215135.1 or WP_079218587.1 | -
Phosphatidylglycerol transport via ABC system (n-C16:1, periplasm) | ATP [cytosol] + H2O [cytosol] + Phosphatidylglycerol (dihexadec-9-enoyl, n-C16:1) [cytosol] -> ADP [cytosol] + H+ [cytosol] + Phosphatidylglycerol (dihexadec-9-enoyl, n-C16:1) [periplasm] + Phosphate [cytosol] | several | - | WP_079215135.1 or WP_079218587.1 | -
Phosphatidylglycerol transport via ABC system (n-C18:0, periplasm) | ATP [cytosol] + H2O [cytosol] + Phosphatidylglycerol (dioctadecanoyl, n-C18:0) [cytosol] -> ADP [cytosol] + H+ [cytosol] + Phosphatidylglycerol (dioctadecanoyl, n-C18:0) [periplasm] + Phosphate [cytosol] | several | - | WP_079215135.1 or WP_079218587.1 | -
Phosphatidylglycerol transport via ABC system (n-C18:1, periplasm) | ATP [cytosol] + H2O [cytosol] + Phosphatidylglycerol (dioctadec-11-enoyl, n-C18:1) [cytosol] -> ADP [cytosol] + H+ [cytosol] + Phosphatidylglycerol (dioctadec-11-enoyl, n-C18:1) [periplasm] + Phosphate [cytosol] | several | - | WP_079215135.1 or WP_079218587.1 | -
Phosphatidylglycerophosphate transport via ABC system (n-C12:0, periplasm) | ATP [cytosol] + H2O [cytosol] + Phosphatidylglycerophosphate (didodecanoyl, n-C12:0) [cytosol] -> ADP [cytosol] + H+ [cytosol] + Phosphatidylglycerophosphate (didodecanoyl, n-C12:0) [periplasm] + Phosphate [cytosol] | several | - | WP_079215135.1 or WP_079218587.1 | -
Phosphatidylglycerophosphate transport via ABC system (n-C14:0, periplasm) | ATP [cytosol] + H2O [cytosol] + Phosphatidylglycerophosphate (ditetradecanoyl, n-C14:0) [cytosol] -> ADP [cytosol] + H+ [cytosol] + Phosphatidylglycerophosphate (ditetradecanoyl, n-C14:0) [periplasm] + Phosphate [cytosol] | several | - | WP_079215135.1 or WP_079218587.1 | -
Phosphatidylglycerophosphate transport via ABC system (n-C14:1, periplasm) | ATP [cytosol] + H2O [cytosol] + Phosphatidylglycerophosphate (ditetradec-7-enoyl, n-C14:1) [cytosol] -> ADP [cytosol] + H+ [cytosol] + Phosphatidylglycerophosphate (ditetradec-7-enoyl, n-C14:1) [periplasm] + Phosphate [cytosol] | several | - | WP_079215135.1 or WP_079218587.1 | -
Phosphatidylglycerophosphate transport via ABC system (n-C16:0, periplasm) | ATP [cytosol] + H2O [cytosol] + Phosphatidylglycerophosphate (dihexadecanoyl, n-C16:0) [cytosol] -> ADP [cytosol] + H+ [cytosol] + Phosphatidylglycerophosphate (dihexadecanoyl, n-C16:0) [periplasm] + Phosphate [cytosol] | several | - | WP_079215135.1 or WP_079218587.1 | -
Phosphatidylglycerophosphate transport via ABC system (n-C16:1, periplasm) | ATP [cytosol] + H2O [cytosol] + Phosphatidylglycerophosphate (dihexadec-9-enoyl, n-C16:1) [cytosol] -> ADP [cytosol] + H+ [cytosol] + Phosphatidylglycerophosphate (dihexadec-9-enoyl, n-C16:1) [periplasm] + Phosphate [cytosol] | several | - | WP_079215135.1 or WP_079218587.1 | -
Phosphatidylglycerophosphate transport via ABC system (n-C18:0, periplasm) | ATP [cytosol] + H2O [cytosol] + Phosphatidylglycerophosphate (dioctadecanoyl, n-C18:0) [cytosol] -> ADP [cytosol] + H+ [cytosol] + Phosphatidylglycerophosphate (dioctadecanoyl, n-C18:0) [periplasm] + Phosphate [cytosol] | several | - | WP_079215135.1 or WP_079218587.1 | -
Phosphatidylglycerophosphate transport via ABC system (n-C18:1, periplasm) | ATP [cytosol] + H2O [cytosol] + Phosphatidylglycerophosphate (dioctadec-11-enoyl, n-C18:1) [cytosol] -> ADP [cytosol] + H+ [cytosol] + Phosphatidylglycerophosphate (dioctadec-11-enoyl, n-C18:1) [periplasm] + Phosphate [cytosol] | several | - | WP_079215135.1 or WP_079218587.1 | -
Phosphate transport in via three Na+ symporter (periplasm) | 3 Sodium [periplasm] + Phosphate [periplasm] -> 3 Sodium [cytosol] + Phosphate [cytosol] | several | - | WP_079215544.1 | -
Propanal transport via channel (periplasm) | Propanal [cytosol] <-> Propanal [periplasm] | several | - | - | -
Inorganic diphosphatase (one proton translocation) (periplasm) | H2O [cytosol] + Diphosphate [cytosol] -> H+ [periplasm] + 2 Phosphate [cytosol] | several | 3.6.1.1 | WP_079216197.1 | -
H+/Propionate symporter (periplasm) | H+ [periplasm] + Propionate (n-C3:0) [periplasm] -> H+ [cytosol] + Propionate (n-C3:0) [cytosol] | several | - | WP_079216775.1 | -
Na+/Propionate symporter (periplasm) | Sodium [periplasm] + Propionate (n-C3:0) [periplasm] -> Sodium [cytosol] + Propionate (n-C3:0) [cytosol] | several | - | WP_079216775.1 | -
Pyrrolo quinoline quinone transport inner membrane | Reduced pyrroloquinoline-quinone [cytosol] <-> Reduced pyrroloquinoline-quinone [periplasm] | several | - | - | -
Pyrrolo quinoline quinone transport inner membrane | Pyrroloquinoline-quinone [cytosol] <-> Pyrroloquinoline-quinone [periplasm] | several | - | - | -
L-Prolinylglycine (Pro-Gly) transport via ABC system (periplasm) | ATP [cytosol] + H2O [cytosol] + L-Prolinylglycine [periplasm] -> ADP [cytosol] + H+ [cytosol] + Phosphate [cytosol] + L-Prolinylglycine [cytosol] | several | - | (WP_079215433.1 and WP_079215635.1 and WP_079215663.1) or (WP_079215433.1 and WP_079215436.1 and WP_079215635.1 and WP_079215663.1) or (WP_079215433.1 and WP_079215634.1 and WP_079215635.1 and WP_079215663.1) or (WP_079215434.1 and WP_079215436.1 and WP_079215665.1 and WP_079215667.1) or (WP_079215634.1 and WP_079215663.1 and WP_079215665.1 and WP_079215667.1) | -
L-proline transport via ABC system (periplasm) | ATP [cytosol] + H2O [cytosol] + L-Proline [periplasm] -> ADP [cytosol] + H+ [cytosol] + Phosphate [cytosol] + L-Proline [cytosol] | several | - | (WP_079214309.1 and WP_079219244.1) or (WP_079214337.1 and WP_079214338.1 and WP_079214340.1) or (WP_079214338.1 and WP_079214339.1 and WP_079214340.1) or (WP_079216340.1 and WP_079216342.1 and WP_079217414.1 and WP_079217586.1 and WP_202818613.1) | -
L-proline reversible transport via proton symport (periplasm) | H+ [periplasm] + L-Proline [periplasm] -> H+ [cytosol] + L-Proline [cytosol] | several | - | WP_079215068.1 or WP_079218405.1 | -
Putrescine transport via ABC system (periplasm) | ATP [cytosol] + H2O [cytosol] + Putrescine [periplasm] -> ADP [cytosol] + H+ [cytosol] + Phosphate [cytosol] + Putrescine [cytosol] | several | 3.6.3.31 | WP_079217089.1 or WP_079218443.1 or (WP_079216829.1 and WP_079217089.1) or (WP_079216829.1 and WP_079218443.1) or (WP_079217089.1 and WP_079218444.1) or (WP_079216829.1 and WP_079217089.1 and WP_079218444.1) or (WP_079216322.1 and WP_079216324.1 and WP_079216326.1 and WP_079219185.1) | -
Pyruvate reversible transport via proton symport (periplasm) | H+ [periplasm] + Pyruvate [periplasm] -> H+ [cytosol] + Pyruvate [cytosol] | several | - | WP_079216775.1 | -
Pyruvate transport via sodium symport | Sodium [periplasm] + Pyruvate [periplasm] -> Sodium [cytosol] + Pyruvate [cytosol] | several | - | WP_079216775.1 | -
P methyltoluene passive diffusion | P-methyltoluene [periplasm] -> P-methyltoluene [cytosol] | several | - | - | -
Quinate transport (periplasm) | Quinate [periplasm] <-> Quinate [cytosol] | several | - | - | -
Quinateproton symport transport | H+ [periplasm] + Quinate [periplasm] -> H+ [cytosol] + Quinate [cytosol] | several | - | WP_079215068.1 | -
R 3 Hydroxy acid transport diffusion C100   periplasm | 3 hydroxydecanoic acid [periplasm] <-> 3 hydroxydecanoic acid [cytosol] | several | - | - | -
R 3 Hydroxy acid transport diffusion C120   periplasm | 3 Hydroxydodecanoic acid [periplasm] <-> 3 Hydroxydodecanoic acid [cytosol] | several | - | - | -
R 3 Hydroxy acid transport diffusion C121d6   periplasm | 3 Hydroxydodecanoic 6 en acid [periplasm] <-> 3 Hydroxydodecanoic 6 en acid [cytosol] | several | - | - | -
R 3 Hydroxy acid transport diffusion C121   periplasm | 3 Hydroxydodecanoic 5 en acid [periplasm] <-> 3 Hydroxydodecanoic 5 en acid [cytosol] | several | - | - | -
R 3 Hydroxy acid transport diffusion C140   periplasm | 3 Hydroxytetradecanoic acid [periplasm] <-> 3 Hydroxytetradecanoic acid [cytosol] | several | - | - | -
R 3 Hydroxy acid transport diffusion C141   periplasm | 3 hydroxy 5Z tetradecenic acid [periplasm] <-> 3 hydroxy 5Z tetradecenic acid [cytosol] | several | - | - | -
R 3 Hydroxy acid transport diffusion C141   periplasm | 3 hydroxy cis myristol 7 en [periplasm] <-> 3 hydroxy cis myristol 7 en [cytosol] | several | - | - | -
R 3 Hydroxy acid transport diffusion C142   periplasm | 3 hydroxy 5Z 8Z tetradecedienic acid [periplasm] <-> 3 hydroxy 5Z 8Z tetradecedienic acid [cytosol] | several | - | - | -
R 3 Hydroxy acid transport diffusion C160   periplasm | 3 Hydroxyhexadecanoic acid [periplasm] <-> 3 Hydroxyhexadecanoic acid [cytosol] | several | - | - | -
R 3 Hydroxy acid transport diffusion C50   periplasm | 3 Hydroxypentanoic acid [periplasm] <-> 3 Hydroxypentanoic acid [cytosol] | several | - | - | -
R 3 Hydroxy acid transport diffusion C60   periplasm | 3 hydroxyhexanoic acid [periplasm] <-> 3 hydroxyhexanoic acid [cytosol] | several | - | - | -
R 3 Hydroxy acid transport diffusion C70   periplasm | 3 hydroxyheptanoic acid [periplasm] <-> 3 hydroxyheptanoic acid [cytosol] | several | - | - | -
R 3 Hydroxy acid transport diffusion C80   periplasm | 3 hydroxyoctanoic acid [periplasm] <-> 3 hydroxyoctanoic acid [cytosol] | several | - | - | -
R 3 Hydroxy acid transport diffusion C90   periplasm | 3 hydroxynonanoic acid [periplasm] <-> 3 hydroxynonanoic acid [cytosol] | several | - | - | -
R 3 Hydroxyphenyl acid transport diffusion C100   periplasm | 3 Hydroxy 10 phenyldecanoic acid [periplasm] <-> 3 Hydroxy 10 phenyldecanoic acid [cytosol] | several | - | - | -
R 3 Hydroxyphenyl acid transport diffusion C50   periplasm | 3 Hydroxy 5 phenylpentanoic acic [periplasm] <-> 3 Hydroxy 5 phenylpentanoic acic [cytosol] | several | - | - | -
R 3 Hydroxyphenyl acid transport diffusion C60   periplasm | 3 Hydroxy 6 phenylhexanoic acid [periplasm] <-> 3 Hydroxy 6 phenylhexanoic acid [cytosol] | several | - | - | -
R 3 Hydroxyphenyl acid transport diffusion C90   periplasm | 3 Hydroxy 9 phenylnonanoic acid [periplasm] <-> 3 Hydroxy 9 phenylnonanoic acid [cytosol] | several | - | - | -
R 3 Hydroxyacetylthio acid transport diffusion C40   periplasm | 3 Hydroxy 4 acetylthiobutanoic acid [periplasm] <-> 3 Hydroxy 4 acetylthiobutanoic acid [cytosol] | several | - | - | -
D-ribose transport via ABC system (periplasm) | ATP [cytosol] + H2O [cytosol] + D-Ribose [periplasm] -> ADP [cytosol] + H+ [cytosol] + Phosphate [cytosol] + D-Ribose [cytosol] | several | 3.6.3.17 | WP_079217983.1 or (WP_079216364.1 and WP_079216683.1) or (WP_079216366.1 and WP_079216682.1 and WP_079216684.1) or (WP_079216393.1 and WP_079216395.1 and WP_079216397.1) or (WP_079216393.1 and WP_079216395.1 and WP_079216399.1) or (WP_079216395.1 and WP_079216397.1 and WP_079216399.1) or (WP_079214992.1 and WP_079214995.1 and WP_079214996.1 and WP_079214997.1) or (WP_079216393.1 and WP_079216395.1 and WP_079216397.1 and WP_079216399.1) | -
Salmochelin S4 transport via ABC system periplasm | ATP [cytosol] + H2O [cytosol] + Salmochelin-S4 [cytosol] -> ADP [cytosol] + H+ [cytosol] + Phosphate [cytosol] + Salmochelin-S4 [periplasm] | several | - | - | -
L-serine export via facilitated transport | L-Serine [cytosol] -> L-Serine [periplasm] | several | - | WP_122984506.1 | -
Shikimate transport in via proton symport (periplasm) | H+ [periplasm] + Shikimate [periplasm] -> H+ [cytosol] + Shikimate [cytosol] | several | - | WP_079215068.1 or WP_079215356.1 | -
Sulfite transport via ABC system (periplasm) | ATP [cytosol] + H2O [cytosol] + Sulfite [periplasm] -> ADP [cytosol] + H+ [cytosol] + Phosphate [cytosol] + Sulfite [cytosol] | several | - | (WP_079214294.1 and WP_079218443.1) or (WP_079214285.1 and WP_079214293.1 and WP_079214294.1 and WP_079214295.1) | -
Spermidine transport via ABC system (periplasm) | ATP [cytosol] + H2O [cytosol] + Spermidine [periplasm] -> ADP [cytosol] + H+ [cytosol] + Phosphate [cytosol] + Spermidine [cytosol] | several | 3.6.3.31 | WP_079217089.1 or WP_079218443.1 or (WP_079216829.1 and WP_079218443.1) or (WP_079216322.1 and WP_079216324.1 and WP_079216326.1 and WP_079219185.1) | -
Sulfoacetate transport via ABC system (periplasm) | ATP [cytosol] + H2O [cytosol] + Sulfoacetate [periplasm] -> ADP [cytosol] + H+ [cytosol] + Phosphate [cytosol] + Sulfoacetate [cytosol] | several | - | WP_079217067.1 or (WP_079214289.1 and WP_079214290.1) or (WP_079214290.1 and WP_079216764.1) or (WP_079216764.1 and WP_079218520.1) or (WP_079216989.1 and WP_079218792.1) or (WP_079214227.1 and WP_237772452.1 and WP_420809759.1) or (WP_079214287.1 and WP_079214289.1 and WP_079214290.1) or (WP_079214289.1 and WP_079214290.1 and WP_079216764.1) or (WP_079214290.1 and WP_079216764.1 and WP_079218520.1) or (WP_079215752.1 and WP_079217065.1 and WP_079218376.1) | -
Taurine transport via ABC system (periplasm) | ATP [cytosol] + H2O [cytosol] + Taurine [periplasm] -> ADP [cytosol] + H+ [cytosol] + Phosphate [cytosol] + Taurine [cytosol] | several | 3.6.3.36 | WP_420809759.1 or (WP_079216989.1 and WP_079218792.1) or (WP_079217078.1 and WP_420809759.1) or (WP_079214227.1 and WP_237772452.1 and WP_420809759.1) or (WP_079214287.1 and WP_079214289.1 and WP_079214290.1) or (WP_079215752.1 and WP_079217065.1 and WP_079218376.1) or (WP_079217078.1 and WP_237772452.1 and WP_420809759.1) | -
Trinitrotoluene transport via diffusion  periplasm to cytosol  irreversible | 2 4 6 Trinitrotoluene [periplasm] -> 2 4 6 Trinitrotoluene [cytosol] | several | - | - | -
Toluene transport via diffusion | Toluene [periplasm] -> Toluene [cytosol] | several | - | - | -
Tetracycline transport | H+ [periplasm] + Tetracycline [periplasm] -> H+ [cytosol] + Tetracycline [cytosol] | several | - | - | -
Uric acid transporter | H+ [periplasm] + Urate [periplasm] -> H+ [cytosol] + Urate [cytosol] | several | - | WP_079218999.1 | -
Urea transport via facilitate diffusion (periplasm) | Urea [periplasm] <-> Urea [cytosol] | several | - | - | -
Vanillateproton symport transport | H+ [periplasm] + Vanillate [periplasm] -> H+ [cytosol] + Vanillate [cytosol] | several | - | WP_079216251.1 | -
Xanthine transport in via proton symport (periplasm) | H+ [periplasm] + Xanthine [periplasm] -> H+ [cytosol] + Xanthine [cytosol] | several | - | WP_079218999.1 | -
Xanthine reversible transport (periplasm) | Xanthine [periplasm] <-> Xanthine [cytosol] | several | - | - | -
Zinc transport out via antiport (periplasm) | H+ [periplasm] + Potassium [periplasm] + Zinc [cytosol] -> H+ [cytosol] + Potassium [cytosol] + Zinc [periplasm] | several | - | WP_079216942.1 or WP_420809802.1 | -
4-hydroxybenzoate transport out via antiporter | 4-Hydroxybenzoate [cytosol] + H+ [periplasm] -> 4-Hydroxybenzoate [periplasm] + H+ [cytosol] | several | - | WP_079215193.1 and WP_079215195.1 | -
UHBZ1t LPAREN pp RPAREN | 4-Hydroxybenzoate [periplasm] + H+ [periplasm] -> 4-Hydroxybenzoate [cytosol] + H+ [cytosol] | several | - | WP_079218516.1 | -
Autoinducer-2 ABC transporter | ATP [cytosol] + H2O [cytosol] + (2R,4S)-2-methyl-2,3,3,4-tetrahydroxytetrahydrofuran [periplasm] -> ADP [cytosol] + H+ [cytosol] + (2R,4S)-2-methyl-2,3,3,4-tetrahydroxytetrahydrofuran [cytosol] + Phosphate [cytosol] | several | - | WP_079216704.1 and WP_079216706.1 and WP_079216707.1 | -
Quorum signal AI-2 exporter | (2R,4S)-2-methyl-2,3,3,4-tetrahydroxytetrahydrofuran [cytosol] -> (2R,4S)-2-methyl-2,3,3,4-tetrahydroxytetrahydrofuran [periplasm] | several | - | WP_079217830.1 | -
L-arabinose transport via ABC system (periplasm) | L-Arabinose [periplasm] + ATP [cytosol] + H2O [cytosol] -> ADP [cytosol] + L-Arabinose [cytosol] + H+ [cytosol] + Phosphate [cytosol] | several | 3.6.3.17 | WP_079217983.1 | -
L-arabinose transport via proton antiport (periplasm) | L-Arabinose [cytosol] + H+ [periplasm] -> L-Arabinose [periplasm] + H+ [cytosol] | several | - | WP_079214216.1 or WP_079217465.1 | -
Lysine/Cadaverine antiporter (periplasm) | 1,5-Diaminopentane [cytosol] + H+ [periplasm] + L-Lysine [periplasm] -> 1,5-Diaminopentane [periplasm] + H+ [cytosol] + L-Lysine [cytosol] | several | - | - | -
L-lysine transport out via proton antiport (cytoplasm to periplasm) | H+ [periplasm] + L-Lysine [cytosol] -> H+ [cytosol] + L-Lysine [periplasm] | several | - | WP_079215603.1 | -
L-lysine transport via ABC system (periplasm) | ATP [cytosol] + H2O [cytosol] + L-Lysine [periplasm] -> ADP [cytosol] + H+ [cytosol] + L-Lysine [cytosol] + Phosphate [cytosol] | several | 3.6.3.21 | WP_079214345.1 or WP_079217993.1 or WP_079219244.1 or (WP_079215005.1 and WP_079217993.1) or (WP_079217932.1 and WP_079217993.1) | -
Choline transport via ABC system (periplasm) | ATP [cytosol] + Choline [periplasm] + H2O [cytosol] -> ADP [cytosol] + Choline [cytosol] + H+ [cytosol] + Phosphate [cytosol] | several | - | (WP_079214337.1 and WP_079214338.1 and WP_079214340.1) or (WP_079214338.1 and WP_079214339.1 and WP_079214340.1) | -
Choline transport via proton antiport (periplasm) | Choline [cytosol] + H+ [periplasm] -> Choline [periplasm] + H+ [cytosol] | several | - | WP_079217572.1 | -
D-carnitine outward transport (H+ antiport) | D-Carnitine [periplasm] + H+ [periplasm] -> D-Carnitine [cytosol] + H+ [cytosol] | several | - | WP_079215068.1 or WP_079218405.1 | -
L-carnitine/D-carnitine antiporter (periplasm) | D-Carnitine [cytosol] + L-Carnitine [periplasm] -> D-Carnitine [periplasm] + L-Carnitine [cytosol] | several | - | - | -
Chromate transport via ABC system (periplasm) | ATP [cytosol] + Chromate [periplasm] + H2O [cytosol] -> ADP [cytosol] + Chromate [cytosol] + H+ [cytosol] + Phosphate [cytosol] | several | - | (WP_079214294.1 and WP_079218443.1) or (WP_079214285.1 and WP_079214293.1 and WP_079214294.1 and WP_079214295.1) | -
Chromate transport out via proton antiport (cytoplasm to periplasm) | Chromate [cytosol] + H+ [periplasm] -> Chromate [periplasm] + H+ [cytosol] | several | - | WP_079218153.1 | -
L-cysteine uptake via ABC system (periplasm) | ATP [cytosol] + L-Cysteine [periplasm] + H2O [cytosol] -> ADP [cytosol] + L-Cysteine [cytosol] + H+ [cytosol] + Phosphate [cytosol] | several | 3.6.3.21 | WP_079215147.1 and WP_079216229.1 and WP_175354529.1 | -
L-cysteine export via facilitated transport | L-Cysteine [cytosol] -> L-Cysteine [periplasm] | several | - | WP_079214280.1 or WP_079215475.1 or WP_079218385.1 or WP_122984506.1 | -
Iron (II) transport via ABC system (GTP) (periplasm) | Fe2+ [periplasm] + GTP [cytosol] + H2O [cytosol] -> Fe2+ [cytosol] + GDP [cytosol] + H+ [cytosol] + Phosphate [cytosol] | several | - | WP_079218086.1 or WP_122984469.1 | -
Iron(II) transport out via antiport (periplasm) | Fe2+ [cytosol] + H+ [periplasm] + Potassium [periplasm] -> Fe2+ [periplasm] + H+ [cytosol] + Potassium [cytosol] | several | - | WP_079216942.1 or WP_420809802.1 | -
Glycine betaine transport via ABC system (periplasm) | ATP [cytosol] + Glycine betaine [periplasm] + H2O [cytosol] -> ADP [cytosol] + Glycine betaine [cytosol] + H+ [cytosol] + Phosphate [cytosol] | several | - | (WP_079214337.1 and WP_079214338.1 and WP_079214340.1) or (WP_079214338.1 and WP_079214339.1 and WP_079214340.1) | -
Glycine betaine transport via proton antiport (periplasm) | Glycine betaine [cytosol] + H+ [periplasm] -> Glycine betaine [periplasm] + H+ [cytosol] | several | - | WP_079217572.1 | -
Glycine betaine transport via proton symport (periplasm) | Glycine betaine [periplasm] + H+ [periplasm] -> Glycine betaine [cytosol] + H+ [cytosol] | several | - | WP_079215068.1 | -
Glutathione export via ABC system (cytoplasm to periplasm) | ATP [cytosol] + Reduced glutathione [cytosol] + H2O [cytosol] -> ADP [cytosol] + Reduced glutathione [periplasm] + H+ [cytosol] + Phosphate [cytosol] | several | - | - | -
Reduced glutathione via ABC system (periplasm) | ATP [cytosol] + Reduced glutathione [periplasm] + H2O [cytosol] -> ADP [cytosol] + Reduced glutathione [cytosol] + H+ [cytosol] + Phosphate [cytosol] | several | - | WP_079215444.1 and WP_079215445.1 and WP_079215446.1 and WP_237772506.1 | -
L-leucine transport via ABC system (periplasm) | ATP [cytosol] + H2O [cytosol] + L-Leucine [periplasm] -> ADP [cytosol] + H+ [cytosol] + L-Leucine [cytosol] + Phosphate [cytosol] | several | - | (WP_079214309.1 and WP_079219244.1) or (WP_079214301.1 and WP_079214304.1 and WP_079219016.1) or (WP_079214304.1 and WP_079218685.1 and WP_079219016.1) or (WP_079216176.1 and WP_079218355.1 and WP_079218685.1) or (WP_079214301.1 and WP_079214302.1 and WP_079214304.1 and WP_079219016.1) or (WP_079214302.1 and WP_079214303.1 and WP_079214304.1 and WP_079219016.1) or (WP_079214302.1 and WP_079214304.1 and WP_079214562.1 and WP_079219016.1) or (WP_079214302.1 and WP_079214304.1 and WP_079218685.1 and WP_079219016.1) or (WP_079214301.1 and WP_079214302.1 and WP_079214303.1 and WP_079216173.1 and WP_079219016.1) or (WP_079214302.1 and WP_079214303.1 and WP_079214304.1 and WP_079218685.1 and WP_079219016.1) or (WP_079214417.1 and WP_079214418.1 and WP_079214518.1 and WP_079217328.1 and WP_079218354.1) or (WP_079216340.1 and WP_079216342.1 and WP_079217414.1 and WP_079217586.1 and WP_202818613.1) | -
L-leucine transport out via proton antiport (periplasm) | H+ [periplasm] + L-Leucine [cytosol] -> H+ [cytosol] + L-Leucine [periplasm] | several | - | WP_079217423.1 | -
L-methionine transport via ABC system (periplasm) | ATP [cytosol] + H2O [cytosol] + L-Methionine [periplasm] -> ADP [cytosol] + H+ [cytosol] + L-Methionine [cytosol] + Phosphate [cytosol] | several | - | WP_079216521.1 or (WP_079214309.1 and WP_079219244.1) or (WP_079215534.1 and WP_079219141.1) or (WP_079216521.1 and WP_079216526.1) or (WP_079215671.1 and WP_079215673.1 and WP_420809792.1) | -
L-methionine tranport out via proton antiport (periplasm) | H+ [periplasm] + L-Methionine [cytosol] -> H+ [cytosol] + L-Methionine [periplasm] | several | - | WP_079217423.1 | -
Protoheme transport via ABC system  periplasm to cytosol | ATP [cytosol] + H2O [cytosol] + Protoheme [periplasm] -> ADP [cytosol] + H+ [cytosol] + Protoheme [cytosol] + Phosphate [cytosol] | several | - | WP_079215552.1 and WP_175354564.1 | -
Protoheme transport via ABC system (periplasm) | ATP [cytosol] + H2O [cytosol] + Protoheme [cytosol] -> ADP [cytosol] + H+ [cytosol] + Protoheme [periplasm] + Phosphate [cytosol] | several | 3.6.3.41 | WP_079217248.1 or WP_079217389.1 | -
L-phenylalanine reversible transport via proton symport (periplasm) | H+ [periplasm] + L-Phenylalanine [periplasm] -> H+ [cytosol] + L-Phenylalanine [cytosol] | several | - | WP_079217013.1 or WP_237772414.1 | -
L-phenylalanine transport out (periplasm) | L-Phenylalanine [cytosol] -> L-Phenylalanine [periplasm] | several | - | WP_237772414.1 | -
L-threonine transport via ABC system (periplasm) | ATP [cytosol] + H2O [cytosol] + L-Threonine [periplasm] -> ADP [cytosol] + H+ [cytosol] + Phosphate [cytosol] + L-Threonine [cytosol] | several | - | (WP_079214301.1 and WP_079214304.1 and WP_079219016.1) or (WP_079214304.1 and WP_079218685.1 and WP_079219016.1) or (WP_079214301.1 and WP_079214302.1 and WP_079214304.1 and WP_079219016.1) or (WP_079214302.1 and WP_079214304.1 and WP_079214562.1 and WP_079219016.1) or (WP_079214301.1 and WP_079214302.1 and WP_079214303.1 and WP_079216173.1 and WP_079219016.1) or (WP_079214302.1 and WP_079214303.1 and WP_079214304.1 and WP_079218685.1 and WP_079219016.1) | -
L-threonine efflux transport via proton antiport (periplasm) | H+ [periplasm] + L-Threonine [cytosol] -> H+ [cytosol] + L-Threonine [periplasm] | several | - | WP_079219189.1 | -
L-tryptophan reversible transport via proton symport (periplasm) | H+ [periplasm] + L-Tryptophan [periplasm] -> H+ [cytosol] + L-Tryptophan [cytosol] | several | - | WP_079217013.1 or WP_237772414.1 | -
L-tryptophan transport out (periplasm) | L-Tryptophan [cytosol] -> L-Tryptophan [periplasm] | several | - | WP_237772414.1 | -
L-tyrosine reversible transport via proton symport (periplasm) | H+ [periplasm] + L-Tyrosine [periplasm] -> H+ [cytosol] + L-Tyrosine [cytosol] | several | - | WP_079217013.1 or WP_237772414.1 | -
L-tyrosine transport out (periplasm) | L-Tyrosine [cytosol] -> L-Tyrosine [periplasm] | several | - | WP_237772414.1 | -
Uracil transport in via proton symport (periplasm) | H+ [periplasm] + Uracil [periplasm] -> H+ [cytosol] + Uracil [cytosol] | several | - | WP_079218547.1 | -
Uracil export via facillitated diffusion (periplasm) | Uracil [cytosol] -> Uracil [periplasm] | several | - | - | -
L-valine transport via ABC system (periplasm) | ATP [cytosol] + H2O [cytosol] + L-Valine [periplasm] -> ADP [cytosol] + H+ [cytosol] + Phosphate [cytosol] + L-Valine [cytosol] | several | - | (WP_079214309.1 and WP_079219244.1) or (WP_079214301.1 and WP_079214304.1 and WP_079219016.1) or (WP_079214304.1 and WP_079218685.1 and WP_079219016.1) or (WP_079216176.1 and WP_079218355.1 and WP_079218685.1) or (WP_079214301.1 and WP_079214302.1 and WP_079214304.1 and WP_079219016.1) or (WP_079214302.1 and WP_079214304.1 and WP_079214562.1 and WP_079219016.1) or (WP_079214301.1 and WP_079214302.1 and WP_079214303.1 and WP_079216173.1 and WP_079219016.1) or (WP_079214302.1 and WP_079214303.1 and WP_079214304.1 and WP_079218685.1 and WP_079219016.1) or (WP_079214417.1 and WP_079214418.1 and WP_079214518.1 and WP_079217328.1 and WP_079218354.1) | -
L-valine transport out via proton antiport (periplasm) | H+ [periplasm] + L-Valine [cytosol] -> H+ [cytosol] + L-Valine [periplasm] | several | - | WP_079216749.1 | -
L-valine reversible transport via proton symport (periplasm) | H+ [periplasm] + L-Valine [periplasm] -> H+ [cytosol] + L-Valine [cytosol] | several | - | WP_079216749.1 | -